One subsystem of R_intestinalis (behzadk/ParaGEM), a genome-scale metabolic model of an organism or community that the file does not name: 3 reactions and 2 genes.
The model file names no subsystems; reactions are grouped by the subsystem or pathway that their identifiers have in BiGG, VMH, KEGG or MetaCyc, so a group may be only a fragment of its pathway.

reaction | equation | compartment | EC | gene rule | PMID
2C-methyl-D-erythritol 2,4 cyclodiphosphate dehydratase | 2-C-methyl-D-erythritol 2,4-cyclodiphosphate + H+ + Ferredoxin (reduced form 4:2) => 1-hydroxy-2-methyl-2-(E)-butenyl 4-diphosphate + H2O + Ferredoxin (oxidized form 4:2) | cytosol | - | EEU99273_1 | -
Phosphopantothenate-cysteine ligase | D-4'-Phosphopantothenate + CTP + L-Cysteine => N-((R)-4-Phosphopantothenoyl)-L-cysteine + CDP + H+ + Phosphate | cytosol | 6.3.2.5 | EEV02490_1 | -
Protoporphyrinogen oxidase (anaerobic, FAD) | 3 FAD + Protoporphyrinogen IX => 3 FADH2 + Protoporphyrin | cytosol | - | - | -

Genes: EEU99273_1, EEV02490_1

Subsystem: Vitamins and Cofactor Biosynthesis